Folate biosynthesis in an organism or community that the file does not name
Subsystem of 645463.3.PATRIC.KEGGprot.bhi (csbl/cdifficile_diet_interactions), a genome-scale metabolic model of an organism or community that the file does not name. It holds 12 reactions and 16 genes.
The model file names no subsystems; reactions are grouped by the subsystem or pathway that their identifiers have in BiGG, VMH, KEGG or MetaCyc, so a group may be only a fragment of its pathway.
The model names genes by KEGG entries, such as cdc:CD196_1317. These are probably homologs, not this organism's own genes.

- L-Glutamine + Chorismate <=> L-Glutamate + ADC in the cytosol. Aminodeoxychorismate Synthase (EC 2.6.1.85), encoded by cdc:CD196_1317 or cdc:CD196_1318.
- ATP + L-Glutamate + Dihydropteroate => ADP + Phosphate + H+ + Dihydrofolate in the cytosol. 7,8-dihydrofolate synthetase (EC 6.3.2.12, 6.3.2.17), encoded by erm:EYR00_09860 or cdc:CD196_3065.
- ADC => Pyruvate + ABEE + H+ in the cytosol. Aminodeoxychorismate Lyase (EC 4.1.3.38), encoded by cst:CLOST_1762 or cdf:CD630_14470.
- 2-Amino-4-hydroxy-6-hydroxymethyl-7-8-dihydropteridinediphosphate + ABEE => Dihydropteroate + PPi in the cytosol. (2-amino-4-hydroxy-7,8-dihydropteridin-6-yl)methyl-diphosphate:4-aminobenzoate 2-amino-4-hydroxydihydropteridine-6-methenyltransferase (EC 2.5.1.15), encoded by pdc:CDIF630_01614.
- H2O + GTP => 8-amino-2,12,12-trihydroxy-4,4a,5a,6,9,10,11,11a,12,12a-decahydro-[1,3,2]dioxaphosphinino[4',5':5,6]pyrano[3,2-g]pteridine 2-oxide + PPi + H+ in the cytosol. Molybdenum Cofactor Biosynthesis Protein 1 (EC 4.1.99.18), encoded by mbu:Mbur_0301 or csep:CP523_15675 or cdf:CD630_17130.
- H2O + GTP => Formamidopyrimidine nucleoside triphosphate + H+ in the cytosol. Gtp 8,9-Hydrolase (EC 3.5.4.16), encoded by fva:FV113G1_34140 or cdf:CD630_14490.
- H2O + Formamidopyrimidine nucleoside triphosphate <=> 2,5-Diaminopyrimidine nucleoside triphosphate + Formate + H+ in the cytosol. Formamidopyrimidine Nucleoside Triphosphate Amidohydrolase (EC 3.5.4.16), encoded by fva:FV113G1_34140 or cdf:CD630_14490.
- 2,5-Diaminopyrimidine nucleoside triphosphate <=> 2,5-Diamino-6-(5'-triphosphoryl-3',4'-trihydroxy-2'-oxopentyl)- amino-4-oxopyrimidine in the cytosol. 2,5-Diaminopyrimidine Nucleoside Triphosphate Mutase (EC 3.5.4.16), encoded by fva:FV113G1_34140 or cdf:CD630_14490.
- 2,5-Diamino-6-(5'-triphosphoryl-3',4'-trihydroxy-2'-oxopentyl)- amino-4-oxopyrimidine => H2O + 7,8-Dihydroneopterin 3'-triphosphate in the cytosol. 2-Amino-4-Hydroxy-6-(Erythro-1,2,3-Trihydroxypropyl) Dihydropteridine Triphosphate Hydrolase (EC 3.5.4.16), encoded by fva:FV113G1_34140 or cdf:CD630_14490.
- 7,8-Dihydroneopterin 3'-triphosphate + 3 H2O => Dihydroneopterin + 3 Phosphate + 2 H+ in the cytosol. 2-Amino-4-Hydroxy-6-(Erythro-1,2,3-Trihydroxypropyl) Dihydropteridine Triphosphate Phosphohydrolase (Alkaline Optimum) (EC 3.1.3.1), encoded by llm:llmg_1854 or pmo:Pmob_1448.
- Dihydroneopterin <=> Glycolaldehyde + 6-hydroxymethyl dihydropterin in the cytosol. Dihydroneopterin Aldolase (EC 4.1.2.25), encoded by cdc:CD196_1323.
- 6-hydroxymethyl dihydropterin + ATP <=> AMP + 2 H+ + 2-Amino-4-hydroxy-6-hydroxymethyl-7-8-dihydropteridinediphosphate in the cytosol. 2-amino-4-hydroxy-6-hydroxymethyldihydropteridine diphosphokinase (EC 2.7.6.3), encoded by cdc:CD196_1324.

Genes: cst:CLOST_1762, cdf:CD630_14470, pdc:CDIF630_01614, cdc:CD196_1317, cdc:CD196_1318, mbu:Mbur_0301, csep:CP523_15675, cdf:CD630_17130, cdc:CD196_1324, llm:llmg_1854, pmo:Pmob_1448, erm:EYR00_09860, cdc:CD196_3065, fva:FV113G1_34140, cdf:CD630_14490, cdc:CD196_1323